One subsystem of GCM_P1_P3 (itsamit/GCM), a genome-scale metabolic model of an organism or community that the file does not name: 4 reactions and 3 genes.
The model file names no subsystems; reactions are grouped by the subsystem or pathway that their identifiers have in BiGG, VMH, KEGG or MetaCyc, so a group may be only a fragment of its pathway.

1. (3S)-3-Hydroxyacyl-CoA:NAD+ oxidoreductase, EC 1.1.1.35
   (Hydroxymethylphenyl)succinyl-CoA + NAD ⇌ Benzoylsuccinyl-CoA + NADH + H+  (c0ml)
   Genes: fig|6666666.1000594.peg.1243 or fig|6666666.1000594.peg.1985

2. 4-hydroxybenzaldehyde:NAD+ oxidoreductase, EC 1.2.1.28, 1.2.1.64
   H2O + NAD + p-Hydroxybenzaldehyde → 4-Hydroxybenzoate + NADH + 2 H+  (c0ml)
   Genes: unknown gene

3. (3S)-3-Hydroxyacyl-CoA:NAD+ oxidoreductase, EC 1.1.1.35
   (Hydroxymethylphenyl)succinyl-CoA + NAD ⇌ Benzoylsuccinyl-CoA + NADH + H+  (c0csp)
   Genes: fig|6666666.1000126.peg.1165

4. 4-Hydroxybenzaldehyde:NADP+ oxidoreductase, EC 1.2.1.7
   H2O + p-Hydroxybenzaldehyde + NADP → 2 H+ + 4-Hydroxybenzoate + NADPH  (c0csp)
   Genes: unknown gene

Subsystem: Toluene degradation